Amino Sugar and Nucleotide Sugar Metabolism II (SMP0436979)

Organism: Streptococcus pneumoniae P1031
Category: Metabolite Pathway / Metabolic
Propagated by homology from SMP0000906

Description:
The synthesis of amino sugars and nucleotide sugars starts with the phosphorylation of N-Acetylmuramic acid (MurNac) through its transport from the periplasmic space to the cytoplasm. Once in the cytoplasm, MurNac and water undergo a reversible reaction through a N-acetylmuramic acid 6-phosphate etherase, producing a D-lactic acid and N-Acetyl-D-Glucosamine 6-phosphate. This latter compound can also be introduced into the cytoplasm through a phosphorylating PTS permase in the inner membrane that allows for the transport of N-Acetyl-D-glucosamine from the periplasmic space. N-Acetyl-D-Glucosamine 6-phosphate can also be obtained from chitin dependent reactions. Chitin is hydrated through a bifunctional chitinase to produce chitobiose. This in turn gets hydrated by a beta-hexosaminidase to produce N-acetyl-D-glucosamine. The latter undergoes an atp dependent phosphorylation leading to the production of N-Acetyl-D-Glucosamine 6-phosphate. N-Acetyl-D-Glucosamine 6-phosphate is then be deacetylated in order to produce Glucosamine 6-phosphate through a N-acetylglucosamine-6-phosphate deacetylase. This compound can either be isomerized or deaminated into Beta-D-fructofuranose 6-phosphate through a glucosamine-fructose-6-phosphate aminotransferase and a glucosamine-6-phosphate deaminase respectively. Glucosamine 6-phosphate undergoes a reversible reaction to glucosamine 1 phosphate through a phosphoglucosamine mutase. This compound is then acetylated through a bifunctional protein glmU to produce a N-Acetyl glucosamine 1-phosphate. N-Acetyl glucosamine 1-phosphate enters the nucleotide sugar synthesis by reacting with UTP and hydrogen ion through a bifunctional protein glmU releasing pyrophosphate and a Uridine diphosphate-N-acetylglucosamine.This compound can either be isomerized into a UDP-N-acetyl-D-mannosamine or undergo a reaction with phosphoenolpyruvic acid through UDP-N-acetylglucosamine 1-carboxyvinyltransferase releasing a phosphate and a UDP-N-Acetyl-alpha-D-glucosamine-enolpyruvate. UDP-N-acetyl-D-mannosamine undergoes a NAD dependent dehydrogenation through a UDP-N-acetyl-D-mannosamine dehydrogenase, releasing NADH, a hydrogen ion and a UDP-N-Acetyl-alpha-D-mannosaminuronate, This compound is then used in the production of enterobacterial common antigens. UDP-N-Acetyl-alpha-D-glucosamine-enolpyruvate is reduced through a NADPH dependent UDP-N-acetylenolpyruvoylglucosamine reductase, releasing a NADP and a UDP-N-acetyl-alpha-D-muramate. This compound is involved in the D-glutamine and D-glutamate metabolism.